AGORA 1.03 Trueperella pyogenes MS249: Histidine metabolism
Organism: Trueperella pyogenes MS249
13 reactions and 14 genes.

1. ATP phosphoribosyltransferase, EC 2.4.2.17
   ATP + 5-Phospho-alpha-D-ribose 1-diphosphate → Diphosphate + 1-(5-Phosphoribosyl)-ATP  (cytosol)
   Genes: g.215043.CDS.1275

2. phosphoribosyl-ATP pyrophosphatase, EC 3.6.1.31
   H2O + 1-(5-Phosphoribosyl)-ATP → H+ + Diphosphate + 1-(5-Phosphoribosyl)-AMP  (cytosol)
   Genes: g.215043.CDS.1063 and g.215043.CDS.1587

3. phosphoribosyl-AMP cyclohydrolase, EC 3.5.4.19
   H2O + 1-(5-Phosphoribosyl)-AMP → 1-(5-Phosphoribosyl)-5-[(5-phosphoribosylamino)methylideneamino]imidazole-4-carboxamide  (cytosol)
   Genes: g.215043.CDS.1587 and g.215043.CDS.1063

4. 1-(5-phosphoribosyl)-5-[(5-phosphoribosylamino)methylideneamino)imidazole-4-carboxamide isomerase, EC 5.3.1.16
   1-(5-Phosphoribosyl)-5-[(5-phosphoribosylamino)methylideneamino]imidazole-4-carboxamide ⇌ 5-[(5-phospho-1-deoxyribulos-1-ylamino)methylideneamino]-1-(5-phosphoribosyl)imidazole-4-carboxamide  (cytosol)
   Genes: g.215043.CDS.909

5. Imidazole-glycerol-3-phosphate synthase, EC 2.4.2.-, 4.1.3.-, 4.3.2.
   L-glutamine + 5-[(5-phospho-1-deoxyribulos-1-ylamino)methylideneamino]-1-(5-phosphoribosyl)imidazole-4-carboxamide → 5-Amino-1-(5-Phospho-D-ribosyl)imidazole-4-carboxamide + D-erythro-1-(Imidazol-4-yl)glycerol 3-phosphate + L-glutamate(1-) + H+  (cytosol)
   Genes: g.215043.CDS.70 and g.215043.CDS.1013

6. imidazoleglycerol-phosphate dehydratase, EC 4.2.1.19
   D-erythro-1-(Imidazol-4-yl)glycerol 3-phosphate → H2O + 3-(Imidazol-4-yl)-2-oxopropyl phosphate  (cytosol)
   Genes: g.215043.CDS.568

7. Histidinol-phosphate aminotransferase (EC 2.6.1.9)
   2-Oxoglutarate + L-Histidinol phosphate ⇌ L-glutamate(1-) + 3-(Imidazol-4-yl)-2-oxopropyl phosphate  (cytosol)
   Genes: g.215043.CDS.1603 and g.215043.CDS.349

8. formimidoylglutamase, EC 3.5.3.8
   N-Formimidoyl-L-glutamate + H2O + H+ → Formamide + L-glutamate(1-)  (cytosol)
   Genes: g.215043.CDS.1240

9. histidinol-phosphatase, EC 3.1.3.15
   H2O + L-Histidinol phosphate → L-Histidinol + phosphate  (cytosol)
   Genes: g.215043.CDS.1562

10. histidinol dehydrogenase, EC 1.1.1.23
   H2O + L-Histidinol + 2 NAD+ → 3 H+ + L-histidine + 2 NADH  (cytosol)
   Genes: g.215043.CDS.654

11. L-histidinol:NAD+ oxidoreductase
   L-Histidinol + NAD+ ⇌ H+ + L-Histidinal + NADH  (cytosol)
   Genes: g.215043.CDS.654 or g.215043.CDS.654

12. L-histidinal:NAD+ oxidoreductase
   H2O + L-Histidinal + NAD+ → 2 H+ + L-histidine + NADH  (cytosol)
   Genes: g.215043.CDS.654 or g.215043.CDS.654

13. Urocanase, EC 4.2.1.49
   H2O + Urocanate → 4-Imidazolone-5-propanoate  (cytosol)
   Genes: g.215043.CDS.390 or g.215043.CDS.1549

Genes: g.215043.CDS.1275, g.215043.CDS.1240, g.215043.CDS.654, g.215043.CDS.1562, g.215043.CDS.1603, g.215043.CDS.349, g.215043.CDS.70, g.215043.CDS.1013, g.215043.CDS.568, g.215043.CDS.1587, g.215043.CDS.1063, g.215043.CDS.909, g.215043.CDS.390, g.215043.CDS.1549